One subsystem of Path2Models BMID000000140383, a genome-scale metabolic model of Pseudomonas syringae pv. tomato (strain DC3000): 12 reactions and 13 genes.
The model assigns no subsystems; reactions are grouped by the KEGG pathway of their KEGG reaction, so a group may be only a fragment of its pathway. Arrows are two-way because the pipeline did not curate directions.

1. (S)-3-Hydroxybutanoyl-CoA hydro-lyase, EC 4.2.1.-, 4.2.1.116, 4.2.1.17, 4.2.1.55
   H2O + crotonoyl-CoA(4-) ⇌ (S)-3-hydroxybutanoyl-CoA(4-)  (intracellular)
   Genes: PSPTO_RS10695 or PSPTO_RS14060 or PSPTO_RS16345 or fadB

2. Benzaldehyde:NAD+ oxidoreductase, EC 1.17.1.4, 1.2.1.21, 1.2.1.24, 1.2.1.28, 1.2.1.29, 1.2.1.3, 1.2.1.36, 1.2.1.39, 1.2.1.5, 1.2.1.64, 1.5.1.12
   H2O + benzaldehyde + NAD(+) ⇌ 2 H(+) + NADH(2-) + benzoate  (intracellular)
   Genes: PSPTO_RS15235

3. Acylamide aminohydrolase, EC 3.5.1.13, 3.5.1.4, 3.5.5.1
   H2O + benzamide ⇌ NH4(+) + benzoate  (intracellular)
   Genes: PSPTO_RS12585 or PSPTO_RS23435

4. benzaldehyde:NADP+ oxidoreductase, EC 1.2.1.28, 1.2.1.5, 1.2.1.7
   H2O + benzaldehyde + NADP(+) ⇌ 2 H(+) + benzoate + NADPH  (intracellular)
   Genes: PSPTO_RS15235

5. 4-hydroxybenzaldehyde:NAD+ oxidoreductase, EC 1.17.1.4, 1.2.1.28, 1.2.1.64, 1.2.1.67
   H2O + 4-hydroxybenzaldehyde + NAD(+) ⇌ 2 H(+) + NADH(2-) + 4-hydroxybenzoate  (intracellular)
   Genes: PSPTO_RS15235

6. 4-Hydroxybenzoate:CoA ligase (AMP-forming), EC 6.2.1.27
   diphosphate(3-) + AMP + 4-hydroxybenzoyl-CoA(4-) ⇌ CoA + 4-hydroxybenzoate + ATP  (intracellular)
   Genes: ybgC

7. 4-Hydroxybenzaldehyde:NADP+ oxidoreductase, EC 1.2.1.-, 1.2.1.64, 1.2.1.7
   H2O + NADP(+) + 4-hydroxybenzaldehyde ⇌ 2 H(+) + 4-hydroxybenzoate + NADPH  (intracellular)
   Genes: PSPTO_RS15235

8. vanillate:oxygen oxidoreductase (demethylating), EC 1.14.13.82
   H2O + 3,4-dihydroxybenzoate + formaldehyde + NAD(+) ⇌ H(+) + NADH(2-) + dioxygen + vanillate  (intracellular)
   Genes: PSPTO_RS15015 or PSPTO_RS15020

9. R07668, EC 2.1.1.-
   H(+) + cob(I)alamin + vanillate ⇌ 3,4-dihydroxybenzoate + Methylcobalamin  (intracellular)
   Genes: PSPTO_RS15015 or PSPTO_RS15020

10. RXN-2.c, EC 2.1.1.-
   3,4-dihydroxybenzoate + 5-methyltetrahydrofolate(2-) ⇌ (6S)-5,6,7,8-tetrahydrofolate + vanillate  (intracellular)
   Genes: PSPTO_RS15015 or PSPTO_RS15020

11. 4-Nitrophenyl phosphate phosphohydrolase, EC 3.1.3.1, 3.1.3.2, 3.1.3.41
   H2O + 4-nitrophenyl phosphate ⇌ H(+) + 4-nitrophenolate + phosphate  (intracellular)
   Genes: PSPTO_RS05335 or PSPTO_RS23200

12. R05420, EC 3.1.1.-, 3.1.1.92
   H2O + 4-sulfomuconolactone ⇌ H(+) + maleylacetate + HSO(3)(-)  (intracellular)
   Genes: PSPTO_RS09205

Subsystem: Aminobenzoate degradation